A KEGG organism pathway
Organism: Mycobacterium sp. VKM Ac-1817D (Prokaryotes > Bacteria > Actinomycetota > Mycobacterium)
Projected from a reference pathway through KEGG orthologs, so not all of it need apply to this organism.

Reaction sequence 1:
(1) ADP => dADP. dADP + Thioredoxin disulfide + H2O <=> Thioredoxin + ADP (R02017, EC 1.17.4.1). Catalysed by ribonucleoside-diphosphate reductase alpha chain: G155_11020; ribonucleoside-diphosphate reductase beta chain: G155_01420, G155_11110.
(2) dADP <=> dATP. ATP + dADP <=> ADP + dATP (R01137, EC 2.7.4.6). Catalysed by nucleoside-diphosphate kinase: G155_19610.
(3) New starting compound: GDP => dGDP. dGDP + Thioredoxin disulfide + H2O <=> GDP + Thioredoxin (R02019, EC 1.17.4.1). Catalysed by ribonucleoside-diphosphate reductase alpha chain: G155_11020; ribonucleoside-diphosphate reductase beta chain: G155_01420, G155_11110.
(4) dGDP <=> dGTP. ATP + dGDP <=> ADP + dGTP (R01857, EC 2.7.4.6). Catalysed by nucleoside-diphosphate kinase: G155_19610.
(5) New starting compound: CDP => dCDP. dCDP + Thioredoxin disulfide + H2O <=> Thioredoxin + CDP (R02024, EC 1.17.4.1). Catalysed by ribonucleoside-diphosphate reductase alpha chain: G155_11020; ribonucleoside-diphosphate reductase beta chain: G155_01420, G155_11110.
(6) dCDP <=> dCTP. ATP + dCDP <=> ADP + dCTP (R02326, EC 2.7.4.6). Catalysed by nucleoside-diphosphate kinase: G155_19610.
(7) New starting compound: UDP <=> dUDP. dUDP + Thioredoxin disulfide + H2O <=> Thioredoxin + UDP (R02018, EC 1.17.4.1). Catalysed by ribonucleoside-diphosphate reductase alpha chain: G155_11020; ribonucleoside-diphosphate reductase beta chain: G155_01420, G155_11110.
(8) dUDP <=> dUTP. ATP + dUDP <=> ADP + dUTP (R02331, EC 2.7.4.6). Catalysed by nucleoside-diphosphate kinase: G155_19610.

Reaction sequence 2:
(1) UDP <=> dUDP. Reaction R02018 (G155_11020, G155_01420, G155_11110), as in step 7 of reaction sequence 1.
(2) dUDP <=> dUTP. Reaction R02331 (G155_19610), as in step 8 of reaction sequence 1.
(3) dUTP => dUMP. dUTP + H2O <=> dUMP + Diphosphate (R02100, EC 3.6.1.23). Catalysed by dUTP diphosphatase: G155_13015.
(4) dUMP => dTMP. dUMP + 5,10-Methylenetetrahydrofolate <=> Dihydrofolate + dTMP (R02101, EC 2.1.1.45). Catalysed by thymidylate synthase: G155_12570. Alternatively: 5,10-Methylenetetrahydrofolate + dUMP + NADPH + H+ <=> Tetrahydrofolate + dTMP + NADP+ (R06613, EC 2.1.1.148). Catalysed by thymidylate synthase (FAD): thyX (G155_12640).
(5) dTMP => dTDP. ATP + dTMP <=> ADP + dTDP (R02094, EC 2.7.4.9). Catalysed by dTMP kinase: G155_09435.
(6) dTDP <=> dTTP. ATP + dTDP <=> ADP + dTTP (R02093, EC 2.7.4.6). Catalysed by nucleoside-diphosphate kinase: G155_19610.

Reaction sequence 3:
(1) IMP => Xanthosine 5'-phosphate. IMP + NAD+ + H2O <=> Xanthosine 5'-phosphate + NADH + H+ (R01130, EC 1.1.1.205). Catalysed by IMP dehydrogenase: G155_08150, G155_08155.
(2) Xanthosine 5'-phosphate => GMP. ATP + Xanthosine 5'-phosphate + Ammonia <=> AMP + Diphosphate + GMP (R01230, EC 6.3.5.2). Catalysed by GMP synthase (glutamine-hydrolysing): G155_08210. Alternatively: ATP + Xanthosine 5'-phosphate + L-Glutamine + H2O <=> AMP + Diphosphate + GMP + L-Glutamate (R01231, EC 6.3.5.2). Catalysed by GMP synthase (glutamine-hydrolysing): G155_08210.
(3) GMP <=> GDP. ATP + GMP <=> ADP + GDP (R00332, EC 2.7.4.8). Catalysed by guanylate kinase: G155_13900.
(4) GDP <=> GTP. ATP + GDP <=> ADP + GTP (R00330, EC 2.7.4.6). Catalysed by nucleoside-diphosphate kinase: G155_19610.

Reaction sequence 4:
(1) UMP <=> UDP. ATP + UMP <=> ADP + UDP (R00158, EC 2.7.4.22). Catalysed by uridylate kinase: pyrH (G155_11965).
(2) UDP <=> UTP. ATP + UDP <=> ADP + UTP (R00156, EC 2.7.4.6). Catalysed by nucleoside-diphosphate kinase: G155_19610.
(3) UTP => CTP. ATP + UTP + Ammonia <=> ADP + Orthophosphate + CTP (R00571, EC 6.3.4.2). Catalysed by CTP synthase: G155_17035. Alternatively: ATP + UTP + L-Glutamine + H2O <=> ADP + Orthophosphate + CTP + L-Glutamate (R00573, EC 6.3.4.2). Catalysed by CTP synthase: G155_17035.
(4) CTP <=> CDP. ATP + CDP <=> ADP + CTP (R00570, EC 2.7.4.6). Catalysed by nucleoside-diphosphate kinase: G155_19610.

Reaction sequence 5 (genes listed for only part of it):
(1) AMP => IMP. Reaction R00181. No gene is listed for this step.
(2) IMP => Inosine. IMP + H2O <=> Inosine + Orthophosphate (R01126, EC 3.1.3.5). Catalysed by 5'-nucleotidase: G155_11810.
(3) From the substrate of step 1: AMP => Adenosine. AMP + H2O <=> Adenosine + Orthophosphate (R00183, EC 3.1.3.5). Catalysed by 5'-nucleotidase: G155_11810.
(4) Adenosine => Inosine. Adenosine + H2O <=> Inosine + Ammonia (R01560, EC 3.5.4.4). Catalysed by adenosine deaminase: G155_08810; purine-nucleoside/S-methyl-5'-thioadenosine phosphorylase / adenosine deaminase: G155_18015.
(5) Inosine <=> Hypoxanthine. Inosine + Orthophosphate <=> Hypoxanthine + alpha-D-Ribose 1-phosphate (R01863, EC 2.4.2.1). Catalysed by purine-nucleoside phosphorylase: G155_08870; purine-nucleoside/S-methyl-5'-thioadenosine phosphorylase / adenosine deaminase: G155_18015; purine/pyrimidine-nucleoside phosphorylase: G155_25230.
(6) Hypoxanthine => Xanthine. Hypoxanthine + NAD+ + H2O <=> Xanthine + NADH + H+ (R01768, EC 1.17.1.4). Catalysed by xanthine dehydrogenase YagR molybdenum-binding subunit: G155_03400, G155_18755; xanthine dehydrogenase YagS FAD-binding subunit: G155_03405, G155_18765; xanthine dehydrogenase YagT iron-sulfur-binding subunit: G155_03410, G155_18760.
(7) Xanthine => Urate. Xanthine + NAD+ + H2O <=> Urate + NADH + H+ (R02103, EC 1.17.1.4). Catalysed by xanthine dehydrogenase YagR molybdenum-binding subunit: G155_03400, G155_18755; xanthine dehydrogenase YagS FAD-binding subunit: G155_03405, G155_18765; xanthine dehydrogenase YagT iron-sulfur-binding subunit: G155_03410, G155_18760.

Reaction sequence 6:
(1) IMP => N6-(1,2-Dicarboxyethyl)-AMP. GTP + IMP + L-Aspartate <=> GDP + Orthophosphate + N6-(1,2-Dicarboxyethyl)-AMP (R01135, EC 6.3.4.4). Catalysed by adenylosuccinate synthase: G155_03825.
(2) N6-(1,2-Dicarboxyethyl)-AMP => AMP. N6-(1,2-Dicarboxyethyl)-AMP <=> Fumarate + AMP (R01083, EC 4.3.2.2). Catalysed by adenylosuccinate lyase: G155_05215.
(3) AMP <=> ADP. ATP + AMP <=> 2 ADP (R00127, EC 2.7.4.3). Catalysed by adenylate kinase: G155_07415.
(4) ADP <=> ATP. ATP + NDP <=> ADP + Nucleoside triphosphate (R00331, EC 2.7.4.6). Catalysed by nucleoside-diphosphate kinase: G155_19610.

Reaction sequence 7 (genes listed for only part of it):
(1) GMP => Guanosine. GMP + H2O <=> Guanosine + Orthophosphate (R01227, EC 3.1.3.5). Catalysed by 5'-nucleotidase: G155_11810.
(2) Guanosine <=> Guanine. Guanosine + Orthophosphate <=> Guanine + alpha-D-Ribose 1-phosphate (R02147, EC 2.4.2.1). Catalysed by purine-nucleoside phosphorylase: G155_08870; purine-nucleoside/S-methyl-5'-thioadenosine phosphorylase / adenosine deaminase: G155_18015; purine/pyrimidine-nucleoside phosphorylase: G155_25230.
(3) Guanine => Xanthine. Reaction R01676. No gene is listed for this step.
(4) Xanthine => Urate. Reaction R02103 (G155_03400, G155_18755, G155_03405, G155_18765, G155_03410, G155_18760), as in step 7 of reaction sequence 5.

Further reactions:
* Adenine <=> AMP. AMP + Diphosphate <=> Adenine + 5-Phospho-alpha-D-ribose 1-diphosphate (R00190, EC 2.4.2.7). Catalysed by adenine phosphoribosyltransferase: G155_13495.
* Hypoxanthine => IMP. IMP + Diphosphate <=> Hypoxanthine + 5-Phospho-alpha-D-ribose 1-diphosphate (R01132, EC 2.4.2.8). Catalysed by hypoxanthine phosphoribosyltransferase: G155_26955.
* GMP => IMP. IMP + Ammonia + NADP+ <=> GMP + NADPH + H+ (R01134, EC 1.7.1.7). Catalysed by GMP reductase: G155_16515.
* dGTP => Deoxyguanosine. dGTP + H2O <=> Deoxyguanosine + Triphosphate (R01856, EC 3.1.5.1). Catalysed by dGTPase: G155_19075.
* dGMP => Deoxyguanosine. dGMP + H2O <=> Deoxyguanosine + Orthophosphate (R01968, EC 3.1.3.5). Catalysed by 5'-nucleotidase: G155_11810.
* Deoxyguanosine <=> Guanine. Deoxyguanosine + Orthophosphate <=> Guanine + 2-Deoxy-D-ribose 1-phosphate (R01969, EC 2.4.2.1). Catalysed by purine-nucleoside phosphorylase: G155_08870.
* Guanine => GMP. GMP + Diphosphate <=> Guanine + 5-Phospho-alpha-D-ribose 1-diphosphate (R01229, EC 2.4.2.8). Catalysed by hypoxanthine phosphoribosyltransferase: G155_26955.
* dGMP <=> dGDP. ATP + dGMP <=> ADP + dGDP (R02090, EC 2.7.4.8). Catalysed by guanylate kinase: G155_13900.
* Cytosine => Uracil. Cytosine + H2O <=> Uracil + Ammonia (R00974, EC 3.5.4.1). Catalysed by cytosine/creatinine deaminase: G155_19795.
* Uracil => UMP. UMP + Diphosphate <=> Uracil + 5-Phospho-alpha-D-ribose 1-diphosphate (R00966, EC 2.4.2.9). Catalysed by uracil phosphoribosyltransferase: G155_08845, G155_15885; pyrimidine operon attenuation protein / uracil phosphoribosyltransferase: G155_13850.
* UMP => Uridine. UMP + H2O <=> Uridine + Orthophosphate (R00963, EC 3.1.3.5). Catalysed by 5'-nucleotidase: G155_11810.
* Uridine <=> Uracil. Uridine + Orthophosphate <=> Uracil + alpha-D-Ribose 1-phosphate (R01876, EC 2.4.2.2). Catalysed by purine/pyrimidine-nucleoside phosphorylase: G155_25230.
* CMP => Cytidine. CMP + H2O <=> Cytidine + Orthophosphate (R00511, EC 3.1.3.5). Catalysed by 5'-nucleotidase: G155_11810.
* CMP <=> CDP. ATP + CMP <=> ADP + CDP (R00512, EC 2.7.4.25). Catalysed by CMP/dCMP kinase: G155_16995.
* Cytidine => Uridine. Cytidine + H2O <=> Uridine + Ammonia (R01878, EC 3.5.4.5). Catalysed by cytidine deaminase: G155_08800.
* Cytidine <=> Cytosine. Cytidine + Orthophosphate <=> Cytosine + alpha-D-Ribose 1-phosphate (R02296, EC 2.4.2.2). Catalysed by purine/pyrimidine-nucleoside phosphorylase: G155_25230.
* dUMP => dUDP. ATP + dUMP <=> ADP + dUDP (R02098, EC 2.7.4.9). Catalysed by dTMP kinase: G155_09435.
* dUMP => Deoxyuridine. dUMP + H2O <=> Deoxyuridine + Orthophosphate (R02102, EC 3.1.3.5). Catalysed by 5'-nucleotidase: G155_11810.
* dCMP => Deoxycytidine. dCMP + H2O <=> Deoxycytidine + Orthophosphate (R01664, EC 3.1.3.5). Catalysed by 5'-nucleotidase: G155_11810.
* dCMP <=> dCDP. ATP + dCMP <=> ADP + dCDP (R01665, EC 2.7.4.25). Catalysed by CMP/dCMP kinase: G155_16995.
* Deoxycytidine => Deoxyuridine. Deoxycytidine + H2O <=> Deoxyuridine + Ammonia (R02485, EC 3.5.4.5). Catalysed by cytidine deaminase: G155_08800.
* dCTP => dUTP. dCTP + H2O <=> dUTP + Ammonia (R02325, EC 3.5.4.13). Catalysed by dCTP deaminase: G155_03365.
* dTMP => Thymidine. dTMP + H2O <=> Thymidine + Orthophosphate (R01569, EC 3.1.3.5). Catalysed by 5'-nucleotidase: G155_11810.
* Thymidine <=> Thymine. Thymidine + Orthophosphate <=> Thymine + 2-Deoxy-D-ribose 1-phosphate (R01570, EC 2.4.2.2, 2.4.2.4). Catalysed by thymidine phosphorylase: G155_08805; purine/pyrimidine-nucleoside phosphorylase: G155_25230.
* dTTP => dTMP. dTTP + H2O <=> dTMP + Diphosphate (R11323, EC 3.6.1.9, 3.6.1.-). Catalysed by nucleoside triphosphate diphosphatase: G155_23905; nucleoside triphosphate pyrophosphatase: G155_09215.
* Inosine => Hypoxanthine. Inosine + H2O <=> Hypoxanthine + D-Ribose (R01770, EC 3.2.2.1). Catalysed by purine nucleosidase: G155_08255.
* Adenosine <=> AMP. ATP + Adenosine <=> ADP + AMP (R00185, EC 2.7.1.20). Catalysed by adenosine kinase: G155_18260.
* Adenosine => Adenine. Adenosine + H2O <=> Adenine + D-Ribose (R01245, EC 3.2.2.1). Catalysed by purine nucleosidase: G155_08255.
* Adenosine <=> Adenine. Adenosine + Orthophosphate <=> Adenine + alpha-D-Ribose 1-phosphate (R01561, EC 2.4.2.1). Catalysed by purine-nucleoside phosphorylase: G155_08870; purine-nucleoside/S-methyl-5'-thioadenosine phosphorylase / adenosine deaminase: G155_18015; purine/pyrimidine-nucleoside phosphorylase: G155_25230.
* Xanthine => Xanthosine 5'-phosphate. Xanthosine 5'-phosphate + Diphosphate <=> Xanthine + 5-Phospho-alpha-D-ribose 1-diphosphate (R02142, EC 2.4.2.8). Catalysed by hypoxanthine phosphoribosyltransferase: G155_26955.
* Xanthosine 5'-phosphate => Xanthosine. Xanthosine 5'-phosphate + H2O <=> Xanthosine + Orthophosphate (R02719, EC 3.1.3.5). Catalysed by 5'-nucleotidase: G155_11810.
* Xanthosine => Xanthine. Xanthosine + H2O <=> Xanthine + D-Ribose (R02143, EC 3.2.2.1). Catalysed by purine nucleosidase: G155_08255.
* Xanthosine <=> Xanthine. Xanthosine + Orthophosphate <=> Xanthine + alpha-D-Ribose 1-phosphate (R02297, EC 2.4.2.1). Catalysed by purine-nucleoside phosphorylase: G155_08870; purine/pyrimidine-nucleoside phosphorylase: G155_25230.
* ATP => AMP. ATP + H2O <=> AMP + Diphosphate (R00087, EC 3.6.1.9). Catalysed by nucleoside triphosphate diphosphatase: G155_23905.
* GTP => GMP. GTP + H2O <=> GMP + Diphosphate (R00426, EC 3.6.1.9). Catalysed by nucleoside triphosphate diphosphatase: G155_23905.
* UTP => UMP. UTP + H2O <=> UMP + Diphosphate (R00662, EC 3.6.1.9, 3.6.1.-). Catalysed by nucleoside triphosphate diphosphatase: G155_23905; nucleoside triphosphate pyrophosphatase: G155_09215.
* CTP => CMP. CTP + H2O <=> CMP + Diphosphate (R00515, EC 3.6.1.9, 3.6.1.-). Catalysed by nucleoside triphosphate diphosphatase: G155_23905; nucleoside triphosphate pyrophosphatase: G155_09215.
* Guanosine => Guanine. Guanosine + H2O <=> Guanine + D-Ribose (R01677, EC 3.2.2.1). Catalysed by purine nucleosidase: G155_08255.
* XTP => Xanthosine 5'-phosphate. XTP + H2O <=> Xanthosine 5'-phosphate + Diphosphate (R02720, EC 3.6.1.66). Catalysed by XTP/dITP diphosphohydrolase: G155_21110.
* dIDP <=> dITP. ATP + dIDP <=> ADP + dITP (R03530, EC 2.7.4.6). Catalysed by nucleoside-diphosphate kinase: G155_19610.
* dITP => 2'-Deoxyinosine 5'-phosphate. dITP + H2O <=> 2'-Deoxyinosine 5'-phosphate + Diphosphate (R03531, EC 3.6.1.66). Catalysed by XTP/dITP diphosphohydrolase: G155_21110.
* 2'-Deoxyinosine 5'-phosphate => Deoxyinosine. 2'-Deoxyinosine 5'-phosphate + H2O <=> Deoxyinosine + Orthophosphate (R12958, EC 3.1.3.5). Catalysed by 5'-nucleotidase: G155_11810.
* Deoxyinosine <=> Hypoxanthine. Deoxyinosine + Orthophosphate <=> Hypoxanthine + 2-Deoxy-D-ribose 1-phosphate (R02748, EC 2.4.2.1). Catalysed by purine-nucleoside phosphorylase: G155_08870.
* IDP <=> ITP. ATP + IDP <=> ADP + ITP (R00722, EC 2.7.4.6). Catalysed by nucleoside-diphosphate kinase: G155_19610.
* dAMP <=> dADP. ATP + dAMP <=> ADP + dADP (R01547, EC 2.7.4.3). Catalysed by adenylate kinase: G155_07415.
* dAMP => Deoxyadenosine. dAMP + H2O <=> Deoxyadenosine + Orthophosphate (R02088, EC 3.1.3.5). Catalysed by 5'-nucleotidase: G155_11810.
* Deoxyadenosine => Deoxyinosine. Deoxyadenosine + H2O <=> Deoxyinosine + Ammonia (R02556, EC 3.5.4.4). Catalysed by adenosine deaminase: G155_08810.
* Deoxyadenosine <=> Adenine. Deoxyadenosine + Orthophosphate <=> Adenine + 2-Deoxy-D-ribose 1-phosphate (R02557, EC 2.4.2.1). Catalysed by purine-nucleoside phosphorylase: G155_08870.

This pathway is Nucleotide metabolism - Mycobacterium sp. VKM Ac-1817D.
KEGG pathway myv01232
Class: Pathway map

Modules complete in this genome:
* Adenine ribonucleotide biosynthesis, IMP => ADP,ATP (M00049)
* Guanine ribonucleotide biosynthesis, IMP => GDP,GTP (M00050)
* Pyrimidine ribonucleotide biosynthesis, UMP => UDP/UTP,CDP/CTP (M00052)
* Deoxyribonucleotide biosynthesis, ADP/GDP/CDP/UDP => dATP/dGTP/dCTP/dUTP (M00053)
* Pyrimidine deoxyribonucleotide biosynthesis, UDP => dTTP (M00938)
* Adenine ribonucleotide degradation, AMP => Urate (M00958)
